Desulfovibrio_3 (cgj-tang/MAMBO_MCMC_run): Taurine and hypotaurine metabolism
Organism: Nitratidesulfovibrio vulgaris RCH1
3 reactions and 4 genes.
The model file names no subsystems; reactions are grouped by the subsystem or pathway that their identifiers have in BiGG, VMH, KEGG or MetaCyc, so a group may be only a fragment of its pathway.

reaction | equation | compartment | EC | gene rule | PMID
rxn00225_c0: ATP:acetate phosphotransferase | ATP + Acetate <-> ADP + Acetylphosphate | cytosol_0 | 2.7.2.1, 2.7.2.15 | fig|573059.4.peg.2968 | -
rxn00173_c0: acetyl CoA phosphate acetyltransferase | Phosphate + Acetyl-CoA <-> CoA + Acetylphosphate | cytosol_0 | 2.3.1.8 | fig|573059.4.peg.2967 | -
rxn14301_c0: L-arginine:taurine amidinotransferase | L-Arginine + Taurine <-> Ornithine + Taurocyamine | cytosol_0 | 2.1.4.1 | (fig|573059.4.peg.1736) or (fig|573059.4.peg.2656) | -